Anaeromyxobacter dehalogenans 2CP-C (ModelSEED/ProjectNotebooks): Amino sugar and nucleotide sugar metabolism
Organism: Anaeromyxobacter dehalogenans
9 reactions and 14 genes.
The model file names no subsystems; reactions are grouped by the subsystem or pathway that their identifiers have in BiGG, VMH, KEGG or MetaCyc, so a group may be only a fragment of its pathway.

1. D-Glucosamine 1-phosphate 1,6-phosphomutase (rxn01485), EC 5.4.2.10
   D-Glucosamine1-phosphate ⇌ D-Glucosamine phosphate  (cytosol)
   Genes: peg_1494

2. Acetyl-CoA:D-glucosamine-1-phosphate N-acetyltransferase (rxn03638), EC 2.3.1.157
   D-Glucosamine1-phosphate + Acetyl-CoA → H+ + N-Acetyl-D-glucosamine1-phosphate + CoA  (cytosol)
   Genes: peg_3944

3. UTP:N-acetyl-alpha-D-glucosamine-1-phosphate uridylyltransferase (rxn00293), EC 2.7.7.23
   N-Acetyl-D-glucosamine1-phosphate + UTP ⇌ PPi + UDP-N-acetylglucosamine  (cytosol)
   Genes: peg_3944

4. UDP-N-acetyl-D-glucosamine 2-epimerase (rxn00292), EC 3.2.1.183, 5.1.3.14
   H2O + UDP-N-acetylglucosamine ⇌ N-Acetyl-D-mannosamine + UDP  (cytosol)
   Genes: peg_2763 or peg_4265 or peg_4287 or peg_4162

5. UDP-N-acetyl-D-glucosamine 4-epimerase (rxn00295), EC 5.1.3.2, 5.1.3.7
   UDP-N-acetylglucosamine ⇌ UDP-N-acetyl-D-galactosamine  (cytosol)
   Genes: peg_1164 or peg_421 or peg_4284 or peg_1947 or peg_1703

6. UDP-N-acetyl-D-glucosamine 2-epimerase (rxn00297), EC 5.1.3.14
   UDP-N-acetylglucosamine ⇌ UDP-N-acetyl-D-mannosamine  (cytosol)
   Genes: peg_2763 or peg_4265 or peg_4287 or peg_4162

7. Phosphoenolpyruvate:UDP-N-acetyl-D-glucosamine (rxn00461), EC 2.5.1.7
   Phosphoenolpyruvate + UDP-N-acetylglucosamine ⇌ UDP-N-acetylglucosamine enolpyruvate + Phosphate + H+  (cytosol)
   Genes: peg_362

8. UDP-N-acetylmuramate:NADP+ oxidoreductase (rxn02285), EC 1.1.1.158, 1.3.1.98
   UDP-N-acetylglucosamine enolpyruvate + NADPH + H+ → NADP + UDP-MurNAc  (cytosol)
   Genes: peg_3761

9. Hexosaminidase (rxn00016), EC 3.2.1.52
   Chitobiose + H2O ⇌ 2 N-Acetyl-D-glucosamine  (cytosol)
   Genes: peg_4250

Genes: peg_1494, peg_3944, peg_2763, peg_4265, peg_4287, peg_4162, peg_1164, peg_421, peg_4284, peg_1947, peg_1703, peg_362, peg_4250, peg_3761